One subsystem of iYL1228 strain model iKP_HM1190, a genome-scale metabolic model of Klebsiella pneumoniae strain iKP_HM1190: 33 reactions and 68 genes.

reaction | equation | compartment | EC | gene rule | PMID
ATP synthase (four protons for one ATP) (periplasm) | ADP C10H12N5O10P2 [cytosol] + 4 H+ [periplasm] + Phosphate [cytosol] <-> ATP C10H12N5O13P3 [cytosol] + H2O [cytosol] + 3 H+ [cytosol] | several | 3.6.3.14 | (KPHM_03683 and KPHM_03687 and KPHM_03680 and KPHM_03685 and KPHM_03681 and KPHM_03686 and KPHM_03682 and KPHM_03684 and KPHM_03688) or (KPHM_03683 and KPHM_03687 and KPHM_03685 and KPHM_03681 and KPHM_03686 and KPHM_03682 and KPHM_03684 and KPHM_03688) | -
Cytochrome oxidase bd (ubiquinol-8: 2 protons) (periplasm) | 2 H+ [cytosol] + 0.5 O2 [cytosol] + Ubiquinol-8 [cytosol] -> H2O [cytosol] + 2 H+ [periplasm] + Ubiquinone-8 [cytosol] | several | - | KPHM_00728 and KPHM_00729 | -
Cytochrome oxidase bo3 (ubiquinol-8: 4 protons) (periplasm) | 4 H+ [cytosol] + 0.5 O2 [cytosol] + Ubiquinol-8 [cytosol] -> H2O [cytosol] + 4 H+ [periplasm] + Ubiquinone-8 [cytosol] | several | - | KPHM_01461 and KPHM_01464 and KPHM_01462 and KPHM_01463 | -
Formate dehydrogenase (quinone-8) (periplasm) | Formate [periplasm] + 2 H+ [cytosol] + Ubiquinone-8 [cytosol] -> CO2 [cytosol] + H+ [periplasm] + Ubiquinol-8 [cytosol] | several | 1.2.2.1 | (KPHM_00148 and KPHM_00146 and KPHM_00147) or (KPHM_03827 and KPHM_03829 and KPHM_03828) | -
Glycerol-3-phosphate dehydrogenase (ubiquinone-8) | Glycerol 3-phosphate + Ubiquinone-8 -> Dihydroxyacetone phosphate + Ubiquinol-8 | cytosol | - | KPHM_03487 or (KPHM_01192 and KPHM_01191 and KPHM_01193) | -
Glycerol-3-phosphate dehydrogenase (demethylmenaquinone-8) | 2-Demethylmenaquinone 8 + Glycerol 3-phosphate -> 2-Demethylmenaquinol 8 + Dihydroxyacetone phosphate | cytosol | 1.1.99.5 | KPHM_01192 and KPHM_01191 and KPHM_01193 | -
Glucose dehydrogenase (ubiquinone-8 as acceptor) (periplasm) | D-Glucose [periplasm] + H2O [periplasm] + Ubiquinone-8 [cytosol] -> D-Gluconate [periplasm] + H+ [periplasm] + Ubiquinol-8 [cytosol] | several | - | KPHM_03042 | -
Hydrogenase (ubiquinone-8: 2 protons) (periplasm) | Hydrogen [cytosol] + 2 H+ [cytosol] + Ubiquinone-8 [cytosol] -> 2 H+ [periplasm] + Ubiquinol-8 [cytosol] | several | - | KPHM_03250 and KPHM_03252 and KPHM_03253 and KPHM_03251 and KPHM_03255 and KPHM_03254 | -
L-Lactate dehydrogenase (ubiquinone) | L-Lactate + Ubiquinone-8 -> Pyruvate + Ubiquinol-8 | cytosol | 1.1.2.3 | KPHM_01666 | -
Pyruvate oxidase | H2O + Pyruvate + Ubiquinone-8 -> Acetate + CO2 + Ubiquinol-8 | cytosol | - | KPHM_03006 | -
D-lactate dehydrogenase | D-Lactate + Ubiquinone-8 -> Pyruvate + Ubiquinol-8 | cytosol | - | KPHM_01115 | -
NADH dehydrogenase (ubiquinone-8 & 3 protons) (periplasm) | 4 H+ [cytosol] + NADH [cytosol] + Ubiquinone-8 [cytosol] -> 3 H+ [periplasm] + NAD+ [cytosol] + Ubiquinol-8 [cytosol] | several | 1.6.5.3 | KPHM_01211 and KPHM_01214 and KPHM_01221 and KPHM_01210 and KPHM_01218 and KPHM_01215 and KPHM_01213 and KPHM_01220 and KPHM_01217 and KPHM_01216 and KPHM_01222 and KPHM_01219 and KPHM_01212 | -
NADH dehydrogenase (demethylmenaquinone-8 & 3 protons) (periplasm) | 2-Demethylmenaquinone 8 [cytosol] + 4 H+ [cytosol] + NADH [cytosol] -> 2-Demethylmenaquinol 8 [cytosol] + 3 H+ [periplasm] + NAD+ [cytosol] | several | 1.6.5.3 | KPHM_01211 and KPHM_01214 and KPHM_01221 and KPHM_01210 and KPHM_01218 and KPHM_01215 and KPHM_01220 and KPHM_01213 and KPHM_01217 and KPHM_01216 and KPHM_01222 and KPHM_01219 and KPHM_01212 | -
NADH dehydrogenase (ubiquinone-8 ) | H+ + NADH + Ubiquinone-8 -> NAD+ + Ubiquinol-8 | cytosol | - | KPHM_04373 | -
NADH dehydrogenase (demethylmenaquinone-8 & 0 protons) | 2-Demethylmenaquinone 8 + H+ + NADH -> 2-Demethylmenaquinol 8 + NAD+ | cytosol | - | KPHM_04373 | -
NADPH Quinone Reductase (Ubiquinone-8) | H+ + NADPH + Ubiquinone-8 -> NADP+ + Ubiquinol-8 | cytosol | - | KPHM_02134 | -
NADPH Quinone Reductase (2-Demethylmenaquinone-8) | 2-Demethylmenaquinone 8 + H+ + NADPH -> 2-Demethylmenaquinol 8 + NADP+ | cytosol | - | KPHM_02134 | -
NAD transhydrogenase | NAD+ + NADPH -> NADH + NADP+ | cytosol | 1.6.1.1, 1.6.1.2, 1.6.1.3 | KPHM_03764 or (KPHM_04135 and KPHM_04136) | -
Nitrate reductase (Ubiquinol-8) (periplasm) | 2 H+ [cytosol] + Nitrate [cytosol] + Ubiquinol-8 [cytosol] -> H2O [cytosol] + 2 H+ [periplasm] + Nitrite [cytosol] + Ubiquinone-8 [cytosol] | several | - | (KPHM_02978 and KPHM_02980 and KPHM_02981 and KPHM_02979) or (KPHM_00130 and KPHM_00129 and KPHM_00131 and KPHM_00132) | -
Nitrite Reductase (NADH) | 5 H+ + 3 NADH + Nitrite -> 2 H2O + 3 NAD+ + Ammonium | cytosol | 1.7.1.15, 1.7.1.4 | KPHM_03526 and KPHM_03525 | -
Polyphosphate kinase | ATP C10H12N5O13P3 + Diphosphate <-> ADP C10H12N5O10P2 + Inorganic triphosphate | cytosol | - | KPHM_01862 | -
Polyphosphate kinase | ATP C10H12N5O13P3 + Phosphate <-> ADP C10H12N5O10P2 + Diphosphate | cytosol | - | KPHM_01862 | -
Quinol monooxygenase (Ubiquinol-8) | 2 O2 + Ubiquinol-8 -> 2 H+ + 2 Superoxide anion + Ubiquinone-8 | cytosol | - | KPHM_02133 | -
NAD(P) transhydrogenase (periplasm) | 2 H+ [periplasm] + NADH [cytosol] + NADP+ [cytosol] -> 2 H+ [cytosol] + NAD+ [cytosol] + NADPH [cytosol] | several | 1.6.1.1 | KPHM_04135 and KPHM_04136 | -
Thioredoxin reductase (NADPH) | H+ + NADPH + Oxidized thioredoxin -> NADP+ + Reduced thioredoxin | cytosol | 1.6.4.5, 1.8.1.9 | (KPHM_02990 and KPHM_04183) or KPHM_02018 | -
Formate Dehydrogenase (menaquinone-8) (periplasm) | Formate [periplasm] + 2 H+ [cytosol] + Menaquinone 8 [cytosol] -> CO2 [cytosol] + H+ [periplasm] + Menaquinol 8 [cytosol] | several | 1.2.2.1 | (KPHM_03827 and KPHM_03829 and KPHM_03828) or (KPHM_00148 and KPHM_00146 and KPHM_00147) | -
Nitrate reductase (Menaquinol-8) (periplasm) | 2 H+ [cytosol] + Menaquinol 8 [cytosol] + Nitrate [cytosol] -> H2O [cytosol] + 2 H+ [periplasm] + Menaquinone 8 [cytosol] + Nitrite [cytosol] | several | - | (KPHM_00129 and KPHM_00130 and KPHM_00131 and KPHM_00132) or (KPHM_02978 and KPHM_02980 and KPHM_02981 and KPHM_02979) | -
Glycerol-3-phosphate dehydrogenase (menaquinone-8) | Glycerol 3-phosphate + Menaquinone 8 -> Dihydroxyacetone phosphate + Menaquinol 8 | cytosol | - | KPHM_01192 and KPHM_01191 and KPHM_01193 | -
Quinol monooxygenase (menaquinol 8) | Menaquinol 8 + 2 O2 -> 2 H+ + Menaquinone 8 + 2 Superoxide anion | cytosol | - | KPHM_02133 | -
L-Lactate dehydrogenase (menaquinone) | L-Lactate + Menaquinone 8 -> Menaquinol 8 + Pyruvate | cytosol | 1.1.2.3 | KPHM_01666 | -
NADH dehydrogenase (menaquinone-8 & 0 protons) | H+ + Menaquinone 8 + NADH -> Menaquinol 8 + NAD+ | cytosol | - | KPHM_04373 | -
NADH dehydrogenase (menaquinone-8 & 3 protons) (periplasm) | 4 H+ [cytosol] + Menaquinone 8 [cytosol] + NADH [cytosol] -> 3 H+ [periplasm] + Menaquinol 8 [cytosol] + NAD+ [cytosol] | several | 1.6.5.3 | KPHM_01211 and KPHM_01214 and KPHM_01221 and KPHM_01210 and KPHM_01218 and KPHM_01215 and KPHM_01213 and KPHM_01220 and KPHM_01217 and KPHM_01216 and KPHM_01222 and KPHM_01219 and KPHM_01212 | -
NADPH Quinone Reductase (Menaquinone-8) | H+ + Menaquinone 8 + NADPH -> Menaquinol 8 + NADP+ | cytosol | - | KPHM_02134 | -

Genes: KPHM_03683, KPHM_03687, KPHM_03680, KPHM_03685, KPHM_03681, KPHM_03686, KPHM_03682, KPHM_03684, KPHM_03688, KPHM_00728, KPHM_00729, KPHM_01461, KPHM_01464, KPHM_01462, KPHM_01463, KPHM_00148, KPHM_00146, KPHM_00147, KPHM_03827, KPHM_03829, KPHM_03828, KPHM_03487, KPHM_01192, KPHM_01191, KPHM_01193, KPHM_03042, KPHM_03250, KPHM_03252, KPHM_03253, KPHM_03251, KPHM_03255, KPHM_03254, KPHM_01666, KPHM_01115, KPHM_04373, KPHM_01211, KPHM_01214, KPHM_01221, KPHM_01210, KPHM_01218, KPHM_01215, KPHM_01213, KPHM_01220, KPHM_01217, KPHM_01216, KPHM_01222, KPHM_01219, KPHM_01212, KPHM_02134, KPHM_03764, KPHM_04135, KPHM_04136, KPHM_02978, KPHM_02980, KPHM_02981, KPHM_02979, KPHM_00130, KPHM_00129, KPHM_00131, KPHM_00132, KPHM_03526, KPHM_03525, KPHM_03006, KPHM_01862, KPHM_02133, KPHM_02990, KPHM_04183, KPHM_02018

Subsystem: Oxidative Phosphorylation